Retinol metabolism in Lacticaseibacillus rhamnosus
Subsystem of Lactobacillus rhamnosus strain 186_LRHA (Tjmoutinho/Lactobacillus), a genome-scale metabolic model of Lacticaseibacillus rhamnosus. It holds 4 reactions and 3 genes.
The model file names no subsystems; reactions are grouped by the subsystem or pathway that their identifiers have in BiGG, VMH, KEGG or MetaCyc, so a group may be only a fragment of its pathway.

1. Palmitoyl-CoA:retinol O-acyltransferase (rxn01701_c), EC 2.3.1.76
   Palmitoyl-CoA + Retinol <=> CoA + Retinol palmitate  (cytosol)
   Genes: 47715__SBML_DOTeSBML_DOT__peg_._912

2. Acyl-CoA:retinol O-acyltransferase (rxn06160_c), EC 2.3.1.76
   Retinol + Acyl-CoA <=> CoA + H+ + Retinyl ester  (cytosol)
   Genes: 47715__SBML_DOTeSBML_DOT__peg_._912

3. Retinol:NAD+ oxidoreductase (rxn01530_c), EC 1.1.1.1, 1.1.1.105
   NAD + Retinol <=> NADH + H+ + Retinal  (cytosol)
   Genes: 47715__SBML_DOTeSBML_DOT__peg_._1022 or 47715__SBML_DOTeSBML_DOT__peg_._426

4. Palmitoyl-CoA:retinol O-acyltransferase (rxn11892_c), EC 2.3.1.76
   Palmitoyl-CoA + 11-cis-Retinol <=> CoA + 11-cis-Retinyl palmitate  (cytosol)
   Genes: 47715__SBML_DOTeSBML_DOT__peg_._912